# Thiamine metabolism - Streptococcus agalactiae NGBS061
KEGG pathway sage00730
Organism: Streptococcus agalactiae NGBS061 (Prokaryotes > Bacteria > Bacilli > Streptococcus)
The steps and any description are KEGG's general ones. This genome's genes are matched to them by orthology.
Class: Metabolism > Metabolism of cofactors and vitamins

[Thiamine salvage pathway, HMP/HET => TMP (module M00899, complete in this genome)]
1. 5-(2-Hydroxyethyl)-4-methylthiazole => 4-Methyl-5-(2-phosphooxyethyl)thiazole. ATP + 5-(2-Hydroxyethyl)-4-methylthiazole <=> ADP + 4-Methyl-5-(2-phosphooxyethyl)thiazole (R04448, EC 2.7.1.50). Catalysed by hydroxyethylthiazole kinase: EN72_04940.
2. New starting compound: 4-Amino-5-hydroxymethyl-2-methylpyrimidine => 4-Amino-2-methyl-5-(phosphooxymethyl)pyrimidine. ATP + 4-Amino-5-hydroxymethyl-2-methylpyrimidine <=> ADP + 4-Amino-2-methyl-5-(phosphooxymethyl)pyrimidine (R03471, EC 2.7.1.49). Catalysed by hydroxymethylpyrimidine/phosphomethylpyrimidine kinase: EN72_04935.
3. 4-Amino-2-methyl-5-(phosphooxymethyl)pyrimidine => 4-Amino-5-hydroxymethyl-2-methylpyrimidine diphosphate. ATP + 4-Amino-2-methyl-5-(phosphooxymethyl)pyrimidine <=> ADP + 4-Amino-5-hydroxymethyl-2-methylpyrimidine diphosphate (R04509, EC 2.7.4.7). Catalysed by hydroxymethylpyrimidine/phosphomethylpyrimidine kinase: EN72_04935.
4. 4-Amino-5-hydroxymethyl-2-methylpyrimidine diphosphate + 4-Methyl-5-(2-phosphooxyethyl)thiazole => Thiamin monophosphate. 4-Amino-5-hydroxymethyl-2-methylpyrimidine diphosphate + 4-Methyl-5-(2-phosphooxyethyl)thiazole <=> Diphosphate + Thiamin monophosphate (R03223, EC 2.5.1.3). Catalysed by thiamine-phosphate pyrophosphorylase: EN72_04945.

[Further reactions]
- Adenylyl-[sulfur-carrier protein] => Thiocarboxy-[sulfur-carrier protein]. [Enzyme]-S-sulfanylcysteine + Adenylyl-[sulfur-carrier protein] + Reduced acceptor <=> AMP + Thiocarboxy-[sulfur-carrier protein] + [Enzyme]-cysteine + Acceptor (R07461, EC 2.8.1.4). Catalysed by tRNA uracil 4-sulfurtransferase: EN72_07630.
- 4-Amino-5-hydroxymethyl-2-methylpyrimidine diphosphate + 2-(2-Carboxy-4-methylthiazol-5-yl)ethyl phosphate => Thiamin monophosphate. 4-Amino-5-hydroxymethyl-2-methylpyrimidine diphosphate + 2-(2-Carboxy-4-methylthiazol-5-yl)ethyl phosphate <=> Thiamin monophosphate + Diphosphate + CO2 (R10712, EC 2.5.1.3). Catalysed by thiamine-phosphate pyrophosphorylase: EN72_04945.
- Thiamin monophosphate => Thiamine. Thiamin monophosphate + H2O <=> Thiamine + Orthophosphate (R02135, EC 3.1.3.100). Catalysed by ribosome biogenesis GTPase / thiamine phosphate phosphatase: EN72_09635.
- Thiamine => Thiamin diphosphate. ATP + Thiamine <=> AMP + Thiamin diphosphate (R00619, EC 2.7.6.2). Catalysed by thiamine pyrophosphokinase: EN72_09625.
- Thiamin diphosphate => Thiamin monophosphate. Thiamin diphosphate + H2O <=> Thiamin monophosphate + Orthophosphate (R00615, EC 3.6.1.-). Catalysed by ribosome biogenesis GTPase / thiamine phosphate phosphatase: EN72_09635.
- Thiamin diphosphate => Thiamin triphosphate. Thiamin diphosphate + ADP <=> Thiamin triphosphate + AMP (R11319, EC 2.7.4.3). Catalysed by adenylate kinase: EN72_00575.
- Thiamine => 4-Amino-5-hydroxymethyl-2-methylpyrimidine + 5-(2-Hydroxyethyl)-4-methylthiazole. Thiamine + H2O <=> 4-Amino-5-hydroxymethyl-2-methylpyrimidine + 5-(2-Hydroxyethyl)-4-methylthiazole + H+ (R02133, EC 3.5.99.2). Catalysed by thiaminase (transcriptional activator TenA): EN72_04930.
- 4-Amino-5-aminomethyl-2-methylpyrimidine => 4-Amino-5-hydroxymethyl-2-methylpyrimidine. 4-Amino-5-aminomethyl-2-methylpyrimidine + H2O <=> 4-Amino-5-hydroxymethyl-2-methylpyrimidine + Ammonia (R09993, EC 3.5.99.2). Catalysed by thiaminase (transcriptional activator TenA): EN72_04930.
- [Enzyme]-cysteine + L-Cysteine => [Enzyme]-S-sulfanylcysteine. [Enzyme]-cysteine + L-Cysteine <=> [Enzyme]-S-sulfanylcysteine + L-Alanine (R07460, EC 2.8.1.7). Catalysed by cysteine desulfurase: EN72_06100, EN72_07635.

[Modules complete in this genome]
- Thiamine salvage pathway, HMP/HET => TMP (M00899)
